One subsystem of 1261057.4 (emmamglass/bacterialvaginosis_interactions), a genome-scale metabolic model of Gardnerella vaginalis JCP7275: 3 reactions and 5 genes.
The model file names no subsystems; reactions are grouped by the subsystem or pathway that their identifiers have in BiGG, VMH, KEGG or MetaCyc, so a group may be only a fragment of its pathway.
Gene identifiers with a prefix, such as sanw:G7063_06460, appear to be sequence matches in KEGG and can belong to other species.

1. Udp-N-Acetylmuramoyl-L-Alanyl-D-Glutamate:(L)-Meso-2,6-Diaminoheptanedioate Gamma-Ligase (Adp-Forming), EC 6.3.2.13
   meso-2,6-Diaminopimelate + UDP-N-acetylmuramoyl-L-alanyl-D-glutamate + ATP → UDP-N-acetylmuramoyl-L-alanyl-D-gamma-glutamyl-meso-2-6-diaminopimelate + ADP + Phosphate + H+  (cytosol)
   Genes: sanw:G7063_06460 or bad:BAD_1085

2. UDP-N-acetylmuramoyl-L-alanyl-D-glutamyl-meso-2,6-diaminopimeloyl-D-alanyl-D-alanine synthetase, EC 6.3.2.10, 6.3.2.15
   ATP + Ala-Ala + UDP-N-acetylmuramoyl-L-alanyl-D-gamma-glutamyl-meso-2-6-diaminopimelate ⇌ UDP-N-acetylmuramoyl-L-alanyl-D-glutamyl-6-carboxy-L-lysyl-D-alanyl- D-alanine + ADP + Phosphate + H+  (cytosol)
   Genes: gvh:HMPREF9231_1087 or slac:SKTS_14590

3. N-Succinyl-LL-2,6-diaminoheptanedioate amidohydrolase, EC 3.5.1.18
   N-Succinyl-L-2,6-diaminopimelate + H2O ⇌ LL-2,6-Diaminopimelate + Succinate  (cytosol)
   Genes: sgo:SGO_0459

Genes: sanw:G7063_06460, bad:BAD_1085, gvh:HMPREF9231_1087, slac:SKTS_14590, sgo:SGO_0459

Subsystem: Lysine biosynthesis